Glyoxylate and dicarboxylate metabolism in Bacillus subtilis subsp. subtilis str. 168
Subsystem of KBase model GCF_000009045.1, a genome-scale metabolic model of Bacillus subtilis subsp. subtilis str. 168. It holds 14 reactions and 21 genes.
The model file names no subsystems; reactions are grouped by the subsystem or pathway that their identifiers have in BiGG, VMH, KEGG or MetaCyc, so a group may be only a fragment of its pathway.

- NAD + Glycerate <-> NADH + H+ + Tartronate semialdehyde in the cytosol. (R)-Glycerate:NAD+ oxidoreductase (EC 1.1.1.60), encoded by ohaC [BSU13960].
- NADP + Glycerate <-> NADPH + H+ + Tartronate semialdehyde in the cytosol. (R)-Glycerate:NADP+ oxidoreductase (EC 1.1.1.60), encoded by ohaC [BSU13960].
- 2 H2O2 -> 2 H2O + O2 in the cytosol. hydrogen-peroxide:hydrogen-peroxide oxidoreductase (EC 1.11.1.21, 1.11.1.6), encoded by katX [BSU38630] and katA [BSU08820] and katE [BSU39050].
- NAD + Tartrate <-> NADH + H+ + Oxaloglycolate in the cytosol. tartrate dehydrogenase (EC 1.1.1.93), encoded by ycsA [BSU04000].
- NAD + meso-Tartrate <-> NADH + H+ + Oxaloglycolate in the cytosol. meso-Tartaric acid:NAD+ oxidoreductase (EC 1.1.1.93), encoded by ycsA [BSU04000].
- 4-Hydroxy-2-oxoglutarate <-> Pyruvate + Glyoxalate in the cytosol. 4-hydroxy-2-oxoglutarate glyoxylate-lyase (pyruvate-forming) (EC 4.1.3.16, 4.1.3.42), encoded by kdgA [BSU22100].
- NADP + Glycolate <-> NADPH + Glyoxalate + H+ in the cytosol. Glycolate:NADP+ oxidoreductase (EC 1.1.1.26, 1.1.1.79), encoded by yoaD [BSU18560] and yvcT [BSU34680].
- NAD + Glycolate <-> NADH + Glyoxalate + H+ in the cytosol. Glycolate:NAD+ oxidoreductase (EC 1.1.1.26, 1.1.1.29, 1.1.99.14), encoded by yoaD [BSU18560] and yvcT [BSU34680].
- H2O + NAD + Glyoxalate <-> NADH + 2 H+ + Oxalate in the cytosol. aldehyde dehydrogenase (glyoxylate, NAD), encoded by aldX [BSU39860] and dhaS [BSU19310] and vdhT [BSU07350] and aldY [BSU38830] and ywdH [BSU37960].
- H2O + 10-Formyltetrahydrofolate -> Formate + H+ + Tetrahydrofolate in the cytosol. 10-Formyltetrahydrofolate amidohydrolase (EC 3.5.1.10), encoded by purU [BSU13110].
- NAD + Formate -> NADH + CO2 in the cytosol. Formate:NAD+ oxidoreductase (EC 1.17.1.9, 1.2.1.2), encoded by (yjgC [BSU12160] and yrhE [BSU27220]) or (yyaE [BSU40930] and yoaE [BSU18570]) or fdhD [BSU36710].
- 2 L-Glutamate + 2 Oxidizedferredoxin <-> 2-Oxoglutarate + L-Glutamine + 2 H+ + 2 Reducedferredoxin in the cytosol. L-Glutamate:ferredoxin oxidoreductase (transaminating) (EC 1.4.7.1), encoded by yerD [BSU06590].
- H2O + NAD + Glycolaldehyde -> NADH + 2 H+ + Glycolate in the cytosol. glycolaldehyde:NAD+ oxidoreductase (EC 1.2.1.21), no gene assigned.
- O2 + Glycolate -> H2O2 + Glyoxalate in the cytosol. Glycolate:oxygen 2-oxidoreductase (EC 1.1.3.15), encoded by glcF [BSU28690].